Cardiolipin Biosynthesis CL(10:0/a-15:0/a-17:0/23:0) (SMP0179752)

Organism: Homo sapiens
Category: Metabolite Pathway / Metabolic

Summary
Cardiolipin (CL) is an important component of the inner mitochondrial membrane where it constitutes about 20% of the total lipid composition. It is essential for the optimal function of numerous enzymes that are involved in mitochondrial energy metabolism (Wikipedia). Cardiolipin biosynthesis occurs mainly in the mitochondria, but there also exists an alternative synthesis route for CDP-diacylglycerol that takes place in the endoplasmic reticulum. This second route may supplement this pathway. All membrane-localized enzymes are coloured dark green in the image. First, dihydroxyacetone phosphate (or glycerone phosphate) from glycolysis is used by the cytosolic enzyme glycerol-3-phosphate dehydrogenase [NAD(+)] to synthesize sn-glycerol 3-phosphate. Second, the mitochondrial outer membrane enzyme glycerol-3-phosphate acyltransferase esterifies an acyl-group to the sn-1 position of sn-glycerol 3-phosphate to form 1-acyl-sn-glycerol 3-phosphate (lysophosphatidic acid or LPA). Third, the enzyme 1-acyl-sn-glycerol-3-phosphate acyltransferase converts LPA into phosphatidic acid (PA or 1,2-diacyl-sn-glycerol 3-phosphate) by esterifying an acyl-group to the sn-2 position of the glycerol backbone. PA is then transferred to the inner mitochondrial membrane to continue cardiolipin synthesis. Fourth, magnesium-dependent phosphatidate cytidylyltransferase catalyzes the conversion of PA into CDP-diacylglycerol. Fifth, CDP-diacylglycerol--glycerol-3-phosphate 3-phosphatidyltransferase synthesizes phosphatidylglycerophosphate (PGP). Sixth, phosphatidylglycerophosphatase and protein-tyrosine phosphatase dephosphorylates PGP to form phosphatidylglycerol (PG). Last, cardiolipin synthase catalyzes the synthesis of cardiolipin by transferring a phosphatidyl group from a second CDP-diacylglycerol to PG. It requires a divalent metal cation cofactor.

References
PMID 16678169, PMID 21173190, PMID 22409430, PMID 16460752, PMID 24549054, PMID 7772607, PMID 14702039, PMID 17974005